One subsystem of KBase model GCF_001281465.1, a genome-scale metabolic model of Cupriavidus gilardii CR3: 10 reactions.
The model file names no subsystems; reactions are grouped by the subsystem or pathway that their identifiers have in BiGG, VMH, KEGG or MetaCyc, so a group may be only a fragment of its pathway.

- ATP + heptosyl-heptosyl-kdo2-lipidA -> ADP + 4 H+ + phospho-heptosyl-heptosyl-kdo2-lipidA in the cytosol. LPS heptose kinase I (LPS core synthesis), no gene assigned.
- ADP-L-glycero-D-manno-heptose + phospho-heptosyl-heptosyl-kdo2-lipidA -> ADP + heptosyl-phospho-heptosyl-heptosyl-kdo2-lipidA in the cytosol. heptosyltransferase III (LPS core synthesis), no gene assigned.
- ATP + heptosyl-phospho-heptosyl-heptosyl-kdo2-lipidA -> ADP + H+ + phospho-heptosyl-phospho-heptosyl-heptosyl-kdo2-lipidA in the cytosol. LPS heptose kinase II (LPS core synthesis), no gene assigned.
- CMP-KDO + phospho-heptosyl-phospho-heptosyl-heptosyl-kdo2-lipidA -> CMP + H+ + kdo-phospho-heptosyl-phospho-heptosyl-heptosyl-kdo2-lipidA in the cytosol. 3-deoxy-D-manno-octulosonic acid transferase III (LPS core biosynthesis), no gene assigned.
- 4 H+ + dTDP-rhamnose + kdo-phospho-heptosyl-phospho-heptosyl-heptosyl-kdo2-lipidA -> dTDP + inner core oligosaccharide lipid A in the cytosol. rhamnosyltransferase I (LPS core biosynthesis), no gene assigned.
- UDP-glucose + inner core oligosaccharide lipid A -> UDP + 4 H+ + glucosyl-inner core oligosaccharide lipid A in the cytosol. glucosyltransferase I (LPS core synthesis), no gene assigned.
- UDP-glucose + glucosyl-inner core oligosaccharide lipid A -> UDP + galactosyl-glucosyl-inner core oligosaccharide lipid A in the cytosol. galactosyltransferase I (LPS core synthesis), no gene assigned.
- UDP-glucose + galactosyl-glucosyl-inner core oligosaccharide lipid A -> UDP + glucosyl-galactosyl-glucosyl-inner core oligosaccharide lipid A in the cytosol. glucosyltransferase II (LPS core synthesis), no gene assigned.
- UDP-glucose + glucosyl-galactosyl-glucosyl-inner core oligosaccharide lipid A -> UDP + glucosyl-glucosyl-galactosyl-glucosyl-inner core oligosaccharide lipid A in the cytosol. glucosyltransferase III (LPS core synthesis), no gene assigned.
- ADP-L-glycero-D-manno-heptose + glucosyl-glucosyl-galactosyl-glucosyl-inner core oligosaccharide lipid A -> ADP + core oligosaccharide lipid A in the cytosol. heptosyltransferase IV (LPS core synthesis), no gene assigned.

Subsystem: Lipopolysaccharide Biosynthesis / Recycling